One subsystem of Lactobacillus plantarum 2025 (Tjmoutinho/Lactobacillus), a genome-scale metabolic model of Lactiplantibacillus plantarum 2025: 8 reactions and 11 genes.
The model file names no subsystems; reactions are grouped by the subsystem or pathway that their identifiers have in BiGG, VMH, KEGG or MetaCyc, so a group may be only a fragment of its pathway.

- ATP + Glucose-1-phosphate <=> PPi + ADPglucose in the cytosol. ATP:alpha-D-glucose-1-phosphate adenylyltransferase (EC 2.7.7.27), encoded by 1385856_._3_._peg_._3045 and 1385856_._3_._peg_._3046.
- Phosphate + TRHL <=> D-Glucose + beta-D-Glucose 1-phosphate in the cytosol. alpha,alpha-Trehalose:orthophosphate beta-D-glucosyltransferase (EC 2.4.1.64), encoded by 1385856_._3_._peg_._2648 or 1385856_._3_._peg_._37.
- Phosphate + Maltose <=> D-Glucose + beta-D-Glucose 1-phosphate in the cytosol. Maltose:phosphate 1-beta-D-glucosyltransferase (EC 2.4.1.8), encoded by 1385856_._3_._peg_._2648 or 1385856_._3_._peg_._37.
- H2O + Trehalose 6-phosphate <=> D-Glucose + D-glucose-6-phosphate in the cytosol. alpha,alpha-Trehalose-6-phosphate phosphoglucohydrolase (EC 3.2.1.122, 3.2.1.93), encoded by 1385856_._3_._peg_._265.
- H2O + Amylotriose <=> D-Glucose + Maltose in the cytosol. Maltodextrin glucosidase (maltotriose) (EC 2.4.1.8, 3.2.1.20), encoded by 1385856_._3_._peg_._30 or 1385856_._3_._peg_._49 or 1385856_._3_._peg_._52.
- H2O + Maltose => 2 D-Glucose in the cytosol. maltose glucohydrolase (EC 3.2.1.20), encoded by 1385856_._3_._peg_._30 or 1385856_._3_._peg_._49 or 1385856_._3_._peg_._52.
- beta-D-Glucose 1-phosphate <=> beta-D-Glucose 6-phosphate in the cytosol. beta-D-Glucose 1-phosphate 1,6-phosphomutase (EC 5.4.2.6), encoded by (1385856_._3_._peg_._1744 or 1385856_._3_._peg_._3052) or (1385856_._3_._peg_._1744 or 1385856_._3_._peg_._3052).
- H+ + Glucose-1-phosphate + 1,3-Bisphospho-D-glycerate <=> 3-Phosphoglycerate + alpha-D-glucose-1,6-biphosphate in the cytosol. 3-phospho-D-glyceroyl-phosphate:alpha-D-glucose-1-phosphate 6-phosphotransferase (EC 2.7.1.106), encoded by 1385856_._3_._peg_._623.

Genes: 1385856_._3_._peg_._30, 1385856_._3_._peg_._49, 1385856_._3_._peg_._52, 1385856_._3_._peg_._3045, 1385856_._3_._peg_._3046, 1385856_._3_._peg_._2648, 1385856_._3_._peg_._37, 1385856_._3_._peg_._623, 1385856_._3_._peg_._1744, 1385856_._3_._peg_._3052, 1385856_._3_._peg_._265

Subsystem: Starch and sucrose metabolism